ROS detoxification in Escherichia coli 90 0091
Subsystem of AGORA2 Escherichia coli 90 0091, a genome-scale metabolic model of Escherichia coli 90 0091, version 2.01. It holds 3 reactions and 12 genes.

1. Superoxide Dismutase, EC 1.15.1.1
   2 proton + 2 superoxide -> Hydrogen peroxide + O2  (cytosol)
   Genes: BC08_RS27145 or (WP_000007283.1 or BC08_RS13560) or (BC08_RS13510 or BC08_RS07470) or WP_001297064.1 or WP_001296937.1

2. hydrogen peroxide reductase (thioredoxin), EC 1.11.1.7
   Hydrogen peroxide + Reduced thioredoxin -> 2 Water + Oxidized thioredoxin  (cytosol)
   Genes: BC08_RS26485

3. Hydrogen-Peroxide:Hydrogen-Peroxide Oxidoreductase Ec:1.11.1.6
   2 Hydrogen peroxide -> 2 Water + O2  (cytosol)
   Genes: (WP_000488340.1 or BC08_RS13955 or BC08_RS27370 or BC08_RS08150) or (WP_000488340.1 or BC08_RS13955 or BC08_RS08150 or BC08_RS27370)